C_comes (behzadk/ParaGEM): Inorganic Ion Transport and Metabolism
Organism: an organism or community that the file does not name
31 reactions and 11 genes.
The model file names no subsystems; reactions are grouped by the subsystem or pathway that their identifiers have in BiGG, VMH, KEGG or MetaCyc, so a group may be only a fragment of its pathway.

- Calcium [cytosol] + Sodium [periplasm] <=> Sodium [cytosol] + Calcium [periplasm]. Calcium / sodium antiporter (1:1), encoded by EEG90490_1.
- ATP [cytosol] + H2O [cytosol] + Fe-enterobactin [periplasm] => ADP [cytosol] + Fe-enterobactin [cytosol] + H+ [cytosol] + Phosphate [cytosol]. Fe-enterobactin transport via ABC system (periplasm) (EC 3.6.3.34), no gene assigned.
- 2 Fe-enterobactin + Reduced FMN => 2 Enterochelin + 2 Fe2+ + FMN + 2 H+ in the cytosol. Fe-enterobactin reduction (Fe(III)-unloading), no gene assigned.
- Fe2+ [cytosol] + H+ [periplasm] => H+ [cytosol] + Fe2+ [periplasm]. Iron (Fe+2) transport out via proton antiport (periplasm), encoded by EEG90590_1.
- ATP [cytosol] + H2O [cytosol] + Fe2+ [periplasm] => ADP [cytosol] + Fe2+ [cytosol] + H+ [cytosol] + Phosphate [cytosol]. Iron (II) transport via ABC system (periplasm), encoded by EEG88546_1 or EEG90914_1.
- Fe2+ [periplasm] => Fe2+ [cytosol]. Iron (+2) transport in via permease (no H+), encoded by EEG90637_1.
- Enterochelin [periplasm] + H+ [periplasm] => H+ [cytosol] + Enterochelin [extracellular space]. Enterochelin transport (secretion periplasm), no gene assigned.
- H+ [periplasm] + Potassium [periplasm] => H+ [cytosol] + Potassium [cytosol]. Potassium transport in via proton symport (periplasm), encoded by EEG90124_1.
- ATP [cytosol] + H2O [cytosol] + Magnesium [periplasm] => ADP [cytosol] + H+ [cytosol] + Magnesium [cytosol] + Phosphate [cytosol]. Magnesium (Mg+2) ABC transporter (ubtake, periplasm) (EC 3.6.3.2), encoded by EEG88314_1.
- 2 Sodium [cytosol] + 3 H+ [periplasm] => 3 H+ [cytosol] + 2 Sodium [periplasm]. Sodium proton antiporter (H:NA is 1.5) (periplasm), no gene assigned.
- Ammonium [periplasm] <=> Ammonium [cytosol]. Ammonia reversible transport (periplasm), spontaneous (no gene).
- ATP [cytosol] + H2O [cytosol] + Nickel [cytosol] => ADP [cytosol] + H+ [cytosol] + Phosphate [cytosol] + Nickel [periplasm]. Nickle (Ni+2) ABC transporter (periplasm) (EC 3.6.3.24), encoded by EEG90386_1.
- Nickel [cytosol] + H+ [periplasm] => H+ [cytosol] + Nickel [periplasm]. Nickle (Ni+2) transport out via proton antiport (periplasm), encoded by EEG90590_1.
- H+ [periplasm] + Phosphate [periplasm] <=> H+ [cytosol] + Phosphate [cytosol]. Phosphate reversible transport via symport (periplasm), no gene assigned.
- ATP [cytosol] + H2O [cytosol] + Salmochelin-S4-Fe-III [periplasm] => ADP [cytosol] + H+ [cytosol] + Phosphate [cytosol] + Salmochelin-S4-Fe-III [cytosol]. Salmochelin S4 Fe III transport via ABC system periplasm, no gene assigned.
- Reduced FMN + 2 Salmochelin-S4-Fe-III => 2 Fe2+ + FMN + 2 H+ + 2 Salmochelin-S4 in the cytosol. Salmochelin S4 Fe III reduction Fe III unloading, no gene assigned.
- H+ [periplasm] + Salmochelin-S4 [periplasm] => H+ [cytosol] + Salmochelin-S4 [extracellular space]. Salmochelin S4 transport secretion periplasm, no gene assigned.
- H+ [periplasm] + Sulfate [periplasm] => H+ [cytosol] + Sulfate [cytosol]. Sulfate transport in via proton symport (periplasm to cytoplasm), encoded by EEG90244_1.
- ATP [cytosol] + Cadmium [cytosol] + H2O [cytosol] => ADP [cytosol] + H+ [cytosol] + Phosphate [cytosol] + Cadmium [periplasm]. Cadmium (Cd+2) ABC transporter (periplasm) (EC 3.6.3.46), encoded by EEG90386_1.
- Cadmium [periplasm] => Cadmium [cytosol]. Cadmium (+2) transport in via permease (no H+), encoded by EEG90637_1.
- Cadmium [cytosol] + H+ [periplasm] => H+ [cytosol] + Cadmium [periplasm]. Cadmium (Cd+2) transport out via proton antiport (periplasm), encoded by EEG90590_1.
- ATP [cytosol] + Co2+ [cytosol] + H2O [cytosol] => ADP [cytosol] + H+ [cytosol] + Phosphate [cytosol] + Co2+ [periplasm]. Cobalt (Co+2) ABC transporter (periplasm), encoded by EEG90386_1.
- Co2+ [periplasm] => Co2+ [cytosol]. Cobalt transport in via permease (no H+), encoded by EEG90637_1.
- Co2+ [cytosol] + H+ [periplasm] => H+ [cytosol] + Co2+ [periplasm]. Cobalt (Co+2) transport out via proton antiport (periplasm), encoded by EEG90590_1.
- ATP [cytosol] + Cu2+ [cytosol] + H2O [cytosol] => ADP [cytosol] + H+ [cytosol] + Phosphate [cytosol] + Cu2+ [periplasm]. Copper (Cu+2) ABC transporter (periplasm) (EC 3.6.3.4), encoded by EEG89358_1 or EEG90386_1.
- Cu2+ [periplasm] => Cu2+ [cytosol]. Copper transport in via permease (no H+), encoded by EEG90637_1.
- Mn2+ [cytosol] + H+ [periplasm] => H+ [cytosol] + Mn2+ [periplasm]. Manganese (Mn+2) transport out via proton antiport (periplasm), encoded by EEG90590_1.
- Mn2+ [periplasm] => Mn2+ [cytosol]. Manganese transport in via permease (no H+), encoded by EEG90637_1.
- ATP [cytosol] + H2O [cytosol] + Zinc [cytosol] => ADP [cytosol] + H+ [cytosol] + Phosphate [cytosol] + Zinc [periplasm]. Zinc (Zn+2) ABC transporter, efflux (periplasm) (EC 3.6.3.5), encoded by EEG90383_1 or EEG90386_1.
- Zinc [periplasm] => Zinc [cytosol]. Zinc transport in via permease (no H+), encoded by EEG90637_1.
- Zinc [cytosol] + H+ [periplasm] => H+ [cytosol] + Zinc [periplasm]. Zinc (Zn+2) transport out via proton antiport (periplasm), encoded by EEG90590_1.

Genes: EEG90490_1, EEG90386_1, EEG90590_1, EEG90637_1, EEG89358_1, EEG88546_1, EEG90914_1, EEG90124_1, EEG88314_1, EEG90244_1, EEG90383_1